One subsystem of AGORA2 Escherichia coli KTE198, a genome-scale metabolic model of Escherichia coli KTE198, version 2.01: 3 reactions and 2 genes.

1. 3-oxoadipyl-CoA thiolase, EC 2.3.1.174
   Coenzyme A + 3-Oxoadipyl-CoA -> Acetyl-CoA + Succinyl-CoA  (cytosol)

2. 1,2-dihydrodihydroxybenzoate dehydrogenase, EC 1.3.1.25
   cis-1,2-dihydroxycyclohexa-3,5-diene-1-carboxylate + Nicotinamide adenine dinucleotide -> Catechol + Carbon dioxide + proton + Nicotinamide adenine dinucleotide - reduced  (cytosol)
   Genes: WP_000347651.1

3. benzoylformate carboxy-lyase
   Benzoylformate + proton <-> Benzaldehyde + Carbon dioxide  (cytosol)
   Genes: A157_RS01690

Subsystem: Benzoate degradation